AC (cumbof/muODE): pyrimidine deoxyribonucleotides dephosphorylation
Organism: an organism or community that the file does not name
17 reactions and 1 gene.

1. NAD+ phosphohydrolase (rxn00076_c0), EC 3.6.1.23, 3.6.1.9
   H2O + NAD => 2 H+ + AMP + Nicotinamide ribonucleotide  (cytosol)
   Genes: CP102254_1_1102

2. FAD nucleotidohydrolase (rxn00121_c0), EC 3.6.1.23, 3.6.1.9
   H2O + FAD => 2 H+ + AMP + FMN  (cytosol)
   Genes: CP102254_1_1102

3. UDP-glucose glucophosphohydrolase (rxn00212_c0), EC 3.6.1.23, 3.6.1.9
   H2O + UDP-glucose => 2 H+ + UMP + Glucose-1-phosphate  (cytosol)
   Genes: CP102254_1_1102

4. GTP diphosphohydrolase (diphosphate-forming) (rxn00301_c0), EC 3.6.1.23, 3.6.1.9
   H2O + GTP => PPi + 2 H+ + GMP  (cytosol)
   Genes: CP102254_1_1102

5. 3'-phosphoadenylyl-sulfate sulfohydrolase (rxn00359_c0), EC 3.6.1.23, 3.6.1.9
   H2O + 3-phosphoadenylylsulfate => 2 H+ + Adenosine 3-5-bisphosphate + Sulfate  (cytosol)
   Genes: CP102254_1_1102

6. Uridine triphosphate pyrophosphohydrolase (rxn00463_c0), EC 3.6.1.23, 3.6.1.9
   H2O + UTP => PPi + 2 H+ + UMP  (cytosol)
   Genes: CP102254_1_1102

7. Inosine 5'-triphosphate pyrophosphohydrolase (rxn00514_c0), EC 3.6.1.23, 3.6.1.9
   H2O + ITP => PPi + 2 H+ + IMP  (cytosol)
   Genes: CP102254_1_1102

8. dCDP nucleotidohydrolase (rxn01221_c0), EC 3.6.1.9, 3.6.1.12, 3.6.1.65
   H2O + dCDP => Phosphate + 2 H+ + dCMP  (cytosol)
   Genes: CP102254_1_1102

9. dCTP nucleotidohydrolase (rxn01222_c0), EC 3.6.1.9, 3.6.1.12, 3.6.1.65
   H2O + dCTP => PPi + 2 H+ + dCMP  (cytosol)
   Genes: CP102254_1_1102

10. 2'-Deoxyguanosine 5'-triphosphate diphosphohydrolase (rxn01351_c0), EC 3.6.1.23, 3.6.1.9
   H2O + dGTP => PPi + 2 H+ + dGMP  (cytosol)
   Genes: CP102254_1_1102

11. dUTP nucleotidohydrolase (rxn01519_c0), EC 3.6.1.23, 3.6.1.9
   H2O + dUTP => PPi + 2 H+ + dUMP  (cytosol)
   Genes: CP102254_1_1102

12. XTP pyrophosphohydrolase (rxn01962_c0), EC 3.6.1.23, 3.6.1.9
   H2O + XTP => PPi + 2 H+ + XMP  (cytosol)
   Genes: CP102254_1_1102

13. Deamino-NAD+ nucleotidohydrolase (rxn02154_c0), EC 3.6.1.23, 3.6.1.9
   H2O + Deamido-NAD => 2 H+ + AMP + Nicotinate ribonucleotide  (cytosol)
   Genes: CP102254_1_1102

14. Dephospho-CoA nucleotidohydrolase (rxn02176_c0), EC 3.6.1.23, 3.6.1.9
   H2O + Dephospho-CoA => 2 H+ + AMP + Phosphopantetheine  (cytosol)
   Genes: CP102254_1_1102

15. 2'-Deoxyinosine-5'-triphosphate pyrophosphohydrolase (rxn02518_c0), EC 3.6.1.23, 3.6.1.9
   H2O + dITP => PPi + 2 H+ + dIMP  (cytosol)
   Genes: CP102254_1_1102

16. Dinucleotide nucleotidohydrolase (rxn05763_c0), EC 3.6.1.23, 3.6.1.9
   H2O + Dinucleotide => 2 Mononucleotide  (cytosol)
   Genes: CP102254_1_1102

17. inosine triphosphate pyrophosphatase (rxn11771_c0), EC 3.6.1.23, 3.6.1.9
   H2O + 6-Thioinosine-5'-triphosphate => PPi + H+ + 6-Thioinosine 5'-monophosphate  (cytosol)
   Genes: CP102254_1_1102